AGORA2 Streptococcus pneumoniae GA58981: Folate metabolism
Organism: Streptococcus pneumoniae GA58981
23 reactions and 17 genes.

1. 4-amino-4-deoxychorismate synthase, EC 2.6.1.85
   chorismate + L-glutamine -> 4-amino-4-deoxychorismate + L-glutamate  (cytosol)
   Genes: 1131628.3.1952_21.peg or 1131628.3.735_22.peg
   MetaNetX MNXR30623

2. 4-aminobenzoate synthase, EC 4.1.3.38
   4-amino-4-deoxychorismate -> 4-Aminobenzoate + H+ + Pyruvate  (cytosol)
   Genes: 1131628.3.735_22.peg
   MetaNetX MNXR467

3. dihydropteroate synthase, EC 2.5.1.15
   2-Amino-4-hydroxy-6-hydroxymethyl-7,8-dihydropteridine + 4-Aminobenzoate -> Dihydropteroate + H2O  (cytosol)
   Genes: CN47_RS05080
   MetaNetX MNXR1587

4. dihydrofolate synthase, EC 6.3.2.12
   ATP + Dihydropteroate + L-glutamate -> ADP + 7,8-Dihydrofolate + H+ + phosphate  (cytosol)
   Genes: 1131628.3.220_11_19.peg or 1131628.3.315_11_19.peg
   MetaNetX MNXR32670

5. dihydrofolate reductase, EC 1.5.1.3
   7,8-Dihydrofolate + NADP+ <-> Folate + NADPH  (cytosol)
   Genes: CN47_RS11610
   MetaNetX MNXR2269

6. Dihydrofolate Reductase, EC 1.5.1.3
   7,8-Dihydrofolate + H+ + NADPH <-> NADP+ + 5,6,7,8-Tetrahydrofolate  (cytosol)
   Genes: 1131628.3.1727_12.peg
   Rhea 15012; KEGG R00939; MetaNetX MNXR97401

7. TetrahydrofolateL-glutamate gamma-ligase (ADP-forming), EC 6.3.2.17
   ATP + L-glutamate + 5,6,7,8-Tetrahydrofolate -> ADP + H+ + phosphate + Tetrahydrofolyl-[Glu](2)  (cytosol)
   Genes: 1131628.3.220_11_19.peg or 1131628.3.315_11_19.peg
   MetaNetX MNXR82872

8. Formate-Tetrahydrofolate Ligase, EC 6.3.2.17
   ATP + Formate + 5,6,7,8-Tetrahydrofolate -> 10-Formyltetrahydrofolate + ADP + phosphate  (cytosol)
   Genes: CN47_RS10130
   MetaNetX MNXR2319

9. Folylpolyglutamate Synthetase (10Fthf), EC 6.3.2.17
   10-Formyltetrahydrofolate + ATP + 4 L-glutamate -> 10-formyltetrahydrofolate-[Glu](5) + ADP + 3 H2O + H+ + phosphate  (cytosol)
   Genes: (CN47_RS04620 or CN47_RS05085) and (CN47_RS04620 or CN47_RS05085)
   MetaNetX MNXR81305

10. Methenyltetrahydrofolate Cyclohydrolase, EC 3.5.4.9
   H2O + 5,10-Methenyltetrahydrofolate <-> 10-Formyltetrahydrofolate + H+  (cytosol)
   Genes: CN47_RS10130 or (CN47_RS07710 and CN47_RS07710)
   Rhea 23703; KEGG R01655; MetaNetX MNXR101748

11. dihydropteroate synthase, EC 2.5.1.15
   2-Amino-4-hydroxy-6-hydroxymethyl-7,8-dihydropteridine diphosphate + 4-Aminobenzoate -> Dihydropteroate + Diphosphate  (cytosol)
   Genes: 1131628.3.314.peg
   MetaNetX MNXR69004

12. Meso-diaminopimelate D-dehydrogenase, EC 1.4.1.16
   meso-2,6-Diaminoheptanedioate + H2O + NADP+ <-> H+ + L-2-Amino-6-oxopimelate + NADPH + Ammonium  (cytosol)
   Genes: 1131628.3.2063.peg
   MetaNetX MNXR93769

13. Dihydroneopterin triphosphate pyrophosphatase, EC 3.6.1.-
   7,8-dihydroneopterin 3-triphosphate(4-) + H2O -> Dihydroneopterin monophosphate + H+ + Diphosphate  (cytosol)
   MetaNetX MNXR1717

14. Dihydroneopterin monophosphate dephosphorylase, EC 3.6.1.-
   Dihydroneopterin monophosphate + H2O -> Dihydroneopterin + phosphate  (cytosol)
   MetaNetX MNXR1716

15. dihydroneopterin aldolase, EC 4.1.2.25
   Dihydroneopterin -> 2-Amino-4-hydroxy-6-hydroxymethyl-7,8-dihydropteridine + glycolaldehyde  (cytosol)
   Genes: 1131628.3.317_7.peg
   MetaNetX MNXR1567

16. 2-amino-4-hydroxy-6-hydroxymethyldihydropteridine diphosphokinase, EC 2.7.6.3
   2-Amino-4-hydroxy-6-hydroxymethyl-7,8-dihydropteridine + ATP -> 2-Amino-4-hydroxy-6-hydroxymethyl-7,8-dihydropteridine diphosphate + AMP + H+  (cytosol)
   Genes: 1131628.3.317_7.peg
   MetaNetX MNXR55638

17. 5-Formethyltetrahydrofolate Cyclo-Ligase, EC 6.3.3.2
   5-formyltetrahydrofolate(2-) + ATP -> ADP + 5,10-Methenyltetrahydrofolate + phosphate  (cytosol)
   Genes: CN47_RS14035
   Rhea 10491; KEGG R02301; MetaNetX MNXR99668

18. Methylenetetrahydrofolate Dehydrogenase (NADP), EC 1.5.1.5
   5,10-Methylenetetrahydrofolate + NADP+ <-> 5,10-Methenyltetrahydrofolate + NADPH  (cytosol)
   Genes: CN47_RS07710 and CN47_RS07710
   Rhea 22815; KEGG R01220; MetaNetX MNXR101749

19. methylenetetrahydrofolate reductase NADPH2, EC 1.5.1.20
   5-Methyltetrahydrofolate + NADP+ <-> 2 H+ + 5,10-Methylenetetrahydrofolate + NADPH  (cytosol)
   Genes: CN47_RS06635
   MetaNetX MNXR3645

20. GTP 7, 8-8, 9-Dihydrolase, EC 3.5.4.16
   GTP + H2O -> Formamidopyrimidine nucleoside triphosphate  (cytosol)
   Genes: CN47_RS05090
   MetaNetX MNXR2834

21. Formamidopyrimidine Nucleoside Triphosphate 7, 8-8, 9-Dihydrolase, EC 3.5.4.16
   Formamidopyrimidine nucleoside triphosphate + H2O -> 2,5-Diaminopyrimidine nucleoside triphosphate + Formate + H+  (cytosol)
   Genes: CN47_RS05090
   MetaNetX MNXR85297

22. GTP 7, 8-8, 9-Dihydrolase, EC 3.5.4.16
   2,5-Diaminopyrimidine nucleoside triphosphate -> 2,5-Diamino-6-(5-triphosphoryl-3,4-trihydroxy-2-oxopentyl)- amino-4-oxopyrimidine  (cytosol)
   Genes: CN47_RS05090
   MetaNetX MNXR74388

23. 2-Amino-4-Hydroxy-6- (Erythro-1, 2, 3-Trihydroxypropyl) Dihydropteridine Triphosphate 7, 8-8, 9-Dihydrolase, EC 3.5.4.16
   7,8-dihydroneopterin 3-triphosphate(4-) + H2O -> 2,5-Diamino-6-(5-triphosphoryl-3,4-trihydroxy-2-oxopentyl)- amino-4-oxopyrimidine  (cytosol)
   Genes: CN47_RS05090
   MetaNetX MNXR74304

Genes: 1131628.3.735_22.peg, 1131628.3.1952_21.peg, 1131628.3.2063.peg, CN47_RS11610, 1131628.3.1727_12.peg, 1131628.3.220_11_19.peg, 1131628.3.315_11_19.peg, 1131628.3.317_7.peg, CN47_RS05080, 1131628.3.314.peg, CN47_RS04620, CN47_RS05085, CN47_RS14035, CN47_RS10130, CN47_RS06635, CN47_RS07710, CN47_RS05090